394935.39 (emmamglass/ProbioticsAndWomensHealth): beta-Alanine metabolism
Organism: Chromobacterium haemolyticum
10 reactions and 19 genes.
The model file names no subsystems; reactions are grouped by the subsystem or pathway that their identifiers have in BiGG, VMH, KEGG or MetaCyc, so a group may be only a fragment of its pathway.
Gene identifiers with a prefix, such as crz:D1345_06750, appear to be sequence matches in KEGG and can belong to other species.

- L-Aspartate + H+ → beta-Alanine + CO2 in the cytosol. L-Aspartate 1-Carboxy-Lyase (Beta-Alanine-Forming) (EC 4.1.1.11, 4.1.1.15), encoded by crz:D1345_06750 or sry:M621_21860.
- 2-Oxoglutarate + beta-Alanine ⇌ 3-Oxopropanoate + L-Glutamate in the cytosol. 3-Aminopropanoate:2-oxoglutarate aminotransferase (EC 2.6.1.19, 2.6.1.55), encoded by chae:CH06BL_05610.
- NAD + CoA + 3-Oxopropanoate ⇌ NADH + CO2 + Acetyl-CoA in the cytosol. 3-Oxopropanoate:NAD+ oxidoreductase (decarboxylating, (EC 1.2.1.18, 1.2.1.27), encoded by chae:CH06BL_04090 or crz:D1345_09625.
- NADP + CoA + 3-Oxopropanoate ⇌ NADPH + CO2 + Acetyl-CoA in the cytosol. 3-Oxopropanoate:NADP+ oxidoreductase (decarboxylating, (EC 1.2.1.18), encoded by chae:CH06BL_04090 or crz:D1345_09625.
- L-Alanine + 3-Oxopropanoate ⇌ Pyruvate + beta-Alanine in the cytosol. Beta-Alanine--Pyruvate Aminotransferase (EC 2.6.1.18), encoded by chae:CH06BL_04080.
- 3-Aminopropanal + H2O + NAD ⇌ NADH + 2 H+ + beta-Alanine in the cytosol. 3-aminopropanal:NAD+ oxidoreductase (EC 1.2.1.-, 1.2.1.19, 1.2.1.3), encoded by bxe:Bxe_A0172.
- Pantoate + ATP + beta-Alanine → PPi + AMP + 2 H+ + PAN in the cytosol. Pantoate:Beta-Alanine Ligase (Amp-Forming) (EC 6.3.2.1), encoded by crz:D1345_06745.
- H+ + Malonyl-CoA → CO2 + Acetyl-CoA in the cytosol. Malonyl-CoA Decarboxylase (EC 4.1.1.9), encoded by sme:SMa0151.
- 3-Hydroxypropanoyl-CoA ⇌ H2O + Acrylyl-CoA in the cytosol. 3-Hydroxypropionyl-CoA hydro-lyase (EC 4.2.1.116, 4.2.1.17), encoded by anx:ACH33_09500 or chae:CH06BL_41430 or chae:CH06BL_20190 or dex:HWD60_13890 or crz:D1345_20090.
- Acrylyl-CoA + FADH2 → FAD + Propionyl-CoA in the cytosol. Propanoyl-Coa:(Acceptor) 2,3-Oxidoreductase (EC 1.3.99.3), encoded by fre:Franean1_4497 or bgq:X265_27645 or chae:CH06BL_33620 or bme:BMEII0495 or eke:EK0264_13625.

Genes: crz:D1345_06750, sry:M621_21860, fre:Franean1_4497, bgq:X265_27645, chae:CH06BL_33620, bme:BMEII0495, eke:EK0264_13625, chae:CH06BL_05610, chae:CH06BL_04090, crz:D1345_09625, sme:SMa0151, anx:ACH33_09500, chae:CH06BL_41430, chae:CH06BL_20190, dex:HWD60_13890, crz:D1345_20090, bxe:Bxe_A0172, chae:CH06BL_04080, crz:D1345_06745